SRR9220773.asm1 (Gibbons-Lab/2021_microbiome_course_data): Cofactor and Prosthetic Group Metabolism
Organism: an organism or community that the file does not name
18 reactions and 18 genes.
The model file names no subsystems; reactions are grouped by the subsystem or pathway that their identifiers have in BiGG, VMH, KEGG or MetaCyc, so a group may be only a fragment of its pathway.

1. Alkaline phosphatase (Dihydroneopterin)
   2-Amino-4-hydroxy-6-(erythro-1,2,3-trihydroxypropyl)dihydropteridine triphosphate + 3 H2O → Dihydroneopterin + 2 H+ + 3 Phosphate  (cytosol)
   Genes: k141_17_21

2. 4-(cytidine 5'-diphospho)-2-C-methyl-D-erythritol kinase
   4-(cytidine 5'-diphospho)-2-C-methyl-D-erythritol + ATP → 2-phospho-4-(cytidine 5'-diphospho)-2-C-methyl-D-erythritol + ADP + H+  (cytosol)
   Genes: k141_4_12

3. Dephospho-CoA kinase
   ATP + Dephospho-CoA → ADP + Coenzyme A + H+  (cytosol)
   Genes: k141_20_367

4. ATP:GTP 3'-diphosphotransferase, EC 2.7.6.5
   ATP + GTP → AMP + Guanosine 3'-diphosphate 5'-triphosphate + H+  (cytosol)
   Genes: k141_13_18 or k141_22_16
   Rhea 22088, 22089; KEGG R00429; MetaNetX MNXR100457

5. Hydroxymethylpyrimidine kinase (ATP)
   4-Amino-5-hydroxymethyl-2-methylpyrimidine + ATP → 4-Amino-2-methyl-5-phosphomethylpyrimidine + ADP + H+  (cytosol)
   Genes: k141_22_139

6. Lipoate-ATP adenylate transferase
   ATP + H+ + Lipoate → Lipoyl-AMP + Diphosphate  (cytosol)
   Genes: k141_15_150

7. NAD kinase
   ATP + Nicotinamide adenine dinucleotide → ADP + Nicotinamide adenine dinucleotide phosphate + H+  (cytosol)
   Genes: k141_20_93

8. Phosphopantothenate-cysteine ligase
   D-4'-Phosphopantothenate + CTP + L-Cysteine → N-((R)-4-Phosphopantothenoyl)-L-cysteine + CMP + Diphosphate + H+  (cytosol)
   Genes: k141_20_590

9. Pyridoxal kinase
   ATP + Pyridoxal → ADP + Pyridoxal 5'-phosphate + H+  (cytosol)
   Genes: k141_22_139

10. Riboflavin kinase
   ATP + Riboflavin C17H20N4O6 → ADP + FMN C17H19N4O9P + H+  (cytosol)
   Genes: k141_20_721

11. FMN adenylyltransferase
   ATP + FMN C17H19N4O9P + H+ → Flavin adenine dinucleotide oxidized + Diphosphate  (cytosol)
   Genes: k141_20_721

12. Staphyloferrin A Mediated Iron Acquisition
   Fe2+ + Staphyloferrin A ⇌ Iron bound extracellular staphyloferrin A  (extracellular space)
   Genes: k141_20_371

13. Staphyloferrin B Mediated Iron Acquisition
   Fe2+ + Staphyloferrin B ⇌ Iron bound extracellular staphyloferrin B  (extracellular space)
   Genes: k141_20_371

14. Hydrogen peroxide reductase (thioredoxin), EC 1.11.1.15, 1.11.1.16
   Hydrogen peroxide + Reduced thioredoxin → 2 H2O + Oxidized thioredoxin  (cytosol)
   Genes: k141_14_26 or k141_15_141 or k141_20_104 or (k141_14_25 and k141_14_26) or (k141_14_26 and k141_15_141)
   MetaNetX MNXR104815

15. Thiazole phosphate synthesis
   ATP + L-Cysteine + 1-deoxy-D-xylulose 5-phosphate + L-Tyrosine → 4-Hydroxy-benzyl alcohol + 4-Methyl-5-(2-phosphoethyl)-thiazole + L-Alanine + AMP + CO2 + H2O + Diphosphate + H+  (cytosol)
   Genes: k141_22_48

16. Glycine-cleavage complex
   GcvH N6-(lipoyl)lysine + Glycine + H+ → CO2 + S-Aminomethyldihydrolipoylprotein (gcvH)  (cytosol)
   Genes: k141_15_145

17. Glycine cleavage complex
   S-Aminomethyldihydrolipoylprotein (gcvH) + 5,6,7,8-Tetrahydrofolate → Dihydrolipolprotein (gcvH) + 5,10-Methylenetetrahydrofolate + Ammonium  (cytosol)
   Genes: k141_15_145

18. Glycine-cleavage complex
   Dihydrolipolprotein (gcvH) + Nicotinamide adenine dinucleotide ⇌ GcvH N6-(lipoyl)lysine + H+ + Nicotinamide adenine dinucleotide - reduced  (cytosol)
   Genes: k141_15_145 and k141_20_61

Genes: k141_17_21, k141_4_12, k141_20_367, k141_20_721, k141_15_145, k141_20_61, k141_13_18, k141_22_16, k141_22_139, k141_15_150, k141_20_93, k141_20_590, k141_20_371, k141_14_26, k141_15_141, k141_20_104, k141_14_25, k141_22_48